Folate biosynthesis in Lacticaseibacillus rhamnosus
Subsystem of Lactobacillus rhamnosus strain RI-004 (Tjmoutinho/Lactobacillus), a genome-scale metabolic model of Lacticaseibacillus rhamnosus. It holds 4 reactions and 2 genes.
The model file names no subsystems; reactions are grouped by the subsystem or pathway that their identifiers have in BiGG, VMH, KEGG or MetaCyc, so a group may be only a fragment of its pathway.

1. 5,6,7,8-tetrahydrobiopterin:NAD+ oxidoreductase, EC 1.5.1.34, 1.6.99.7
   NADH + H+ + Dihydrobiopterin ⇌ NAD + Tetrahydrobiopterin  (cytosol)
   Genes: 47715_._244_._peg_._2609

2. 5,6,7,8-tetrahydrobiopterin:NADP+ oxidoreductase, EC 1.5.1.34
   NADPH + H+ + Dihydrobiopterin ⇌ NADP + Tetrahydrobiopterin  (cytosol)
   Genes: 47715_._244_._peg_._2609

3. 7,8-dihydropteroate:L-glutamate ligase (ADP-forming), EC 6.3.2.12, 6.3.2.17
   ATP + L-Glutamate + Dihydropteroate → ADP + Phosphate + H+ + Dihydrofolate  (cytosol)
   Genes: 47715_._244_._peg_._1200 and 47715_._244_._peg_._1200

4. Tetrahydrofolate:L-glutamate gamma-ligase (ADP-forming), EC 6.3.2.17
   ATP + L-Glutamate + Tetrahydrofolate → ADP + Phosphate + H+ + THF-L-glutamate  (cytosol)
   Genes: 47715_._244_._peg_._1200 and 47715_._244_._peg_._1200